A KEGG organism pathway
Organism: Streptomyces sp. CFMR 7 (Prokaryotes > Bacteria > Actinomycetota > Streptomyces)
Genes are placed on KEGG's reference pathway by orthology. The organism may not use every step.

## Reactions
- 1-Acyl-sn-glycerol 3-phosphate => Phosphatidate. Phosphatidate + CoA <=> 1-Acyl-sn-glycerol 3-phosphate + Acyl-CoA (R02241, EC 2.3.1.51). Catalysed by 1-acyl-sn-glycerol-3-phosphate acyltransferase: ABE83_27370, ABE83_31670, ABE83_29230, ABE83_30250.
- 1,2-Diacyl-sn-glycerol => Triacylglycerol. Triacylglycerol + CoA <=> 1,2-Diacyl-sn-glycerol + Acyl-CoA (R02251, EC 2.3.1.20). Catalysed by wax synthase / diacylglycerol O-acyltransferase: ABE83_02485.
- sn-Glycerol 3-phosphate => Glycerol. sn-Glycerol 3-phosphate + H2O <=> Glycerol + Orthophosphate (R00841, EC 3.1.3.21). Catalysed by glycerol-1-phosphatase: ABE83_29030.
- Glycerol => sn-Glycerol 3-phosphate. ATP + Glycerol <=> ADP + sn-Glycerol 3-phosphate (R00847, EC 2.7.1.30). Catalysed by glycerol kinase: glpK (ABE83_29760).
- 1,2-Diacyl-sn-glycerol => Phosphatidate. ATP + 1,2-Diacyl-sn-glycerol <=> ADP + Phosphatidate (R02240, EC 2.7.1.107). Catalysed by diacylglycerol kinase (ATP): ABE83_29900.
- 1,2-Diacyl-sn-glycerol => 3-D-Glucosyl-1,2-diacylglycerol. UDP-glucose + 1,2-Diacyl-sn-glycerol <=> UDP + 3-D-Glucosyl-1,2-diacylglycerol (R02689, EC 2.4.1.336). Catalysed by 1,2-diacylglycerol 3-beta-glucosyltransferase: ABE83_23660.
- Glycerone => Glycerone phosphate. Phosphoenolpyruvate + Glycerone <=> Pyruvate + Glycerone phosphate (R01012, EC 2.7.1.121). Catalysed by phosphoenolpyruvate---glycerone phosphotransferase subunit DhaK: ABE83_33140, ABE83_05100; phosphoenolpyruvate---glycerone phosphotransferase subunit DhaL: ABE83_33135, ABE83_05105; phosphoenolpyruvate---glycerone phosphotransferase subunit DhaM: ABE83_33130.
- D-Glyceraldehyde <=> D-Glycerate. D-Glyceraldehyde + NAD+ + H2O <=> D-Glycerate + NADH + H+ (R01752, EC 1.2.1.3). Catalysed by aldehyde dehydrogenase (NAD+): ABE83_20545, ABE83_29505, ABE83_24895, ABE83_30755, ABE83_20350, ABE83_12820, ABE83_26285.
- D-Glycerate => 2-Phospho-D-glycerate. D-Glycerate + ATP <=> 2-Phospho-D-glycerate + ADP (R08572, EC 2.7.1.165). Catalysed by glycerate 2-kinase: ABE83_00270, ABE83_04800.
- Glycerol <=> D-Glyceraldehyde. Glycerol + NADP+ <=> D-Glyceraldehyde + NADPH + H+ (R01041, EC 1.1.1.2). Catalysed by alcohol dehydrogenase (NADP+): ABE83_34290.

Name of this pathway: Glycerolipid metabolism - Streptomyces sp. CFMR 7
KEGG pathway scz00561
Class: Metabolism > Lipid metabolism
